DL (cumbof/muODE): gallate degradation III (anaerobic)
Organism: an organism or community that the file does not name
11 reactions and 3 genes.

reaction | equation | compartment | EC | gene rule | PMID
rxn00985_c0: ATP:propanoate phosphotransferase | ATP + Propionate <=> ADP + Propionyl phosphate | cytosol | 2.7.2.15, 2.7.2.1 | CP102280_1_1264 | -
rxn01056_c0: lactoyl-CoA:propanoate CoA-transferase | Propionate + Lactoyl-CoA <=> H+ + L-Lactate + Propionyl-CoA | cytosol | 2.8.3.1 | CP102280_1_1090 | -
rxn00677_c0: Acetyl-CoA:propanoate CoA-transferase | Acetyl-CoA + Propionate <=> Acetate + Propionyl-CoA | cytosol | 2.8.3.1 | CP102280_1_1090 | -
rxn00225_c0: ATP:acetate phosphotransferase | ATP + Acetate <=> ADP + Acetylphosphate | cytosol | 2.7.2.1 | CP102280_1_1264 | -
rxn00173_c0: acetyl-CoA:phosphate acetyltransferase | Phosphate + Acetyl-CoA <=> CoA + Acetylphosphate | cytosol | 2.3.1.8 | CP102280_1_1263 | -
rxn00875_c0: Butanoyl-CoA:acetate CoA-transferase | Acetate + Butyryl-CoA <=> Acetyl-CoA + Butyrate | cytosol | 2.8.3.1, 2.8.3.8 | CP102280_1_1090 | -
rxn00990_c0: Acetoacetyl-CoA:acetate CoA-transferase | Acetate + Acetoacetyl-CoA <=> Acetyl-CoA + Acetoacetate | cytosol | 2.8.3.1, 2.8.3.8 | - | -
rxn03798_c0: rxn03798 | Acetate + Lactoyl-CoA <=> H+ + L-Lactate + Acetyl-CoA | cytosol | 2.8.3.1 | CP102280_1_1090 | -
rxn07623_c0: 3-hydroxy-5-oxohexanoyl-CoA:acetate CoA-transferase | H+ + Acetyl-CoA + 3-Hydroxy-5-oxohexanoate <=> Acetate + 3-Hydroxy-5-oxohexanoyl-CoA | cytosol | 2.8.3.1, 2.8.3.8 | CP102280_1_1090 | -
rxn05833_c0: Acyl-CoA:acetate CoA-transferase | Acetate + Acyl-CoA => H+ + Acetyl-CoA + Alkanate | cytosol | 2.8.3.1, 2.8.3.8 | CP102280_1_1090 | -
rxn08733_c0: Acetyl-CoA:hexanoate-CoA transferase | Acetyl-CoA + Hexanoate <=> Acetate + Hexanoyl-CoA | cytosol | 2.8.3.1, 2.8.3.8 | CP102280_1_1090 | -

Genes: CP102280_1_1263, CP102280_1_1264, CP102280_1_1090